AGORA2 Escherichia coli KTE57: Flavonoid, isoflavonoid, and polyphenol metabolism
Organism: Escherichia coli KTE57
23 reactions and 21 genes.

1. S-Adenosyl-L-methionine:zymosterol C-methyltransferase (AMZMT)
   S-Adenosyl-L-methionine + zymosterol <=> S-Adenosyl-L-homocysteine + Fecosterol + proton  (cytosol)
   Genes: A1SM_RS17450 or WP_000816232.1

2. S-Adenosyl-L-methionine: Cycloartenol Methyltransferase (CARTNLMT)
   S-Adenosyl-L-methionine + Cycloartenol <=> 24-Methylenecycloartanol + S-Adenosyl-L-homocysteine + proton  (cytosol)
   Genes: A1SM_RS17450 or WP_000816232.1

3. S-Adenosyl-L-methionine:cytochrome-c-L-lysine N6-methyltransferase (CCLYSMT)
   Protein N6,N6-dimethyl-L-lysine + S-Adenosyl-L-methionine <=> Protein N6,N6,N6-trimethyl-L-lysine + S-Adenosyl-L-homocysteine  (cytosol)
   Genes: A1SM_RS05650

4. S-Adenosyl-L-methionine:calmodulin-L-lysine N6-methyltransferase (CLYSMT)
   S-Adenosyl-L-methionine + Calmodulin L-lysine <=> S-Adenosyl-L-homocysteine + Calmodulin N6-methyl-L-lysine + proton  (cytosol)
   Genes: A1SM_RS05650

5. S-adenosyl-L-methionine:16-methoxy-2,3-dihydro-3-hydroxytabersonine N-methyltransferase (MDHHTMT)
   16-Methoxy-2,3-dihydro-3-hydroxytabersonine + S-Adenosyl-L-methionine <=> S-Adenosyl-L-homocysteine + Deacetoxyvindoline + proton  (cytosol)
   Genes: A1SM_RS21220 or WP_000805462.1

6. S-Adenosyl-L-methionine:5,7,4-trihydroxyflavone 4-O-methyltransferase (SMTHFMT)
   S-Adenosyl-L-methionine + Apigenin <=> Acacetin + S-Adenosyl-L-homocysteine + proton  (cytosol)
   Genes: A1SM_RS09210 or WP_000098896.1

7. hydroxycinnamoyl-CoA:anthocyanidin 3,5-diglucoside 5-O-glucoside-6-O-hydroxycinnamoyltransferase (HCCOAHCLT)
   Caffeoyl-CoA + Pelargonidin 3,5-di-beta-D-glucoside <=> Coenzyme A + proton + Pelargonidin 3-glucoside 5-caffeoylglucoside  (cytosol)
   Genes: A1SM_RS01750

8. hydroxycinnamoyl-CoA:anthocyanidin 3,5-diglucoside 5-O-glucoside-6-O-hydroxycinnamoyltransferase (HCCOAHCMLT)
   Caffeoyl-CoA + Delphinidin 3,5-diglucoside <=> Coenzyme A + Delphinidin 3-glucoside 5-caffoyl-glucoside + proton  (cytosol)
   Genes: A1SM_RS01750

9. hydroxycinnamoyl-CoA:anthocyanidin 3,5-diglucoside 5-O-glucoside-6-O-hydroxycinnamoyltransferase (HCCOAHCT)
   4-coumaroyl-CoA(4-) + Pelargonidin 3,5-di-beta-D-glucoside <=> Pelargonidin 3-O-beta-D-glucoside 5-O-(6-coumaroyl-beta-D-glucoside) + Coenzyme A  (cytosol)
   Genes: A1SM_RS01750

10. hydroxycinnamoyl-CoA:anthocyanidin 3,5-diglucoside 5-O-glucoside-6-O-hydroxycinnamoyltransferase (HCLCOAHCT)
   4-coumaroyl-CoA(4-) + Delphinidin 3,5-diglucoside <=> Delphinidin 3-O-beta-D-glucoside 5-O-(6-coumaroyl-beta-D-glucoside) + Coenzyme A  (cytosol)
   Genes: A1SM_RS01750

11. hydroxycinnamoyl-CoA:anthocyanidin 3,5-diglucoside 5-O-glucoside-6-O-hydroxycinnamoyltransferase (HCMLCOAHCLT)
   Caffeoyl-CoA + Cyanin <=> Cyanidin 3-glucoside 5-caffeoylglucoside + Coenzyme A + proton  (cytosol)
   Genes: A1SM_RS01750

12. hydroxycinnamoyl-CoA:anthocyanidin 3,5-diglucoside 5-O-glucoside-6-O-hydroxycinnamoyltransferase (HCMLCOAHCT)
   4-coumaroyl-CoA(4-) + Cyanin <=> Cyanidin 3-O-beta-D-glucoside 5-O-(6-coumaroyl-beta-D-glucoside) + Coenzyme A  (cytosol)
   Genes: A1SM_RS01750

13. Kievitone-hydrate hydro-lyase (KVTNHHL)
   Kievitone hydrate <=> Water + Kievitone  (cytosol)
   Genes: A1SM_RS10600

14. 4-Methylumbelliferyl-acetate acylhydrolase (MBFRLAAH)
   4-Methylumbelliferyl acetate + Water <=> Acetate + proton + Hymecromone  (cytosol)
   Genes: WP_000801820.1 or A1SM_RS14850

15. Malonyl-CoA:anthranilate N-malonyltransferase (MCOAMT)
   anthranilate + Malonyl-CoA <=> Coenzyme A + N-Malonylanthranilate  (cytosol)
   Genes: A1SM_RS21065 or WP_001186656.1

16. (R)-mandelate:NAD+ 2-oxidoreductase (MNDLTOR)
   Nicotinamide adenine dinucleotide + (R)-Mandelate <=> Benzoylformate + proton + Nicotinamide adenine dinucleotide - reduced  (cytosol)
   Genes: A1SM_RS03250 or WP_000799949.1 or WP_001289157.1

17. quercetin:oxygen 2,3-oxidoreductase (decyclizing) (QRCTNOR)
   O2 + Quercetin <=> 2-Protocatechoylphloroglucinolcarboxylate + carbon monoxide  (cytosol)
   Genes: WP_000639816.1

18. (R)-(+)-Citronellal:NAD+ Oxidoreductase (RCTRNLOR)
   Water + Nicotinamide adenine dinucleotide + (R)-(+)-Citronellal <=> Citronellate + 2 proton + Nicotinamide adenine dinucleotide - reduced  (cytosol)
   Genes: WP_000799949.1 or WP_001289157.1 or A1SM_RS03250

19. (S)-(-)-Citronellal:NAD+ Oxidoreductase (SCTRNLOR)
   Water + Nicotinamide adenine dinucleotide + (S)-3,7-Dimethyloct-6-enal <=> Citronellate + 2 proton + Nicotinamide adenine dinucleotide - reduced  (cytosol)
   Genes: WP_001289157.1 or WP_000799949.1 or A1SM_RS03250

20. thiomorpholine-3-carboxylate:NADP+ 5,6-oxidoreductase (TMCOR)
   Nicotinamide adenine dinucleotide phosphate + Thiomorpholine 3-carboxylate <=> 3,4-Dehydrothiomorpholine-3-carboxylate + proton + Nicotinamide adenine dinucleotide phosphate - reduced  (cytosol)
   Genes: WP_001179442.1 or A1SM_RS12805

21. thiomorpholine-3-carboxylate:NAD+ 5,6-oxidoreductase (TMRPNCOR)
   Nicotinamide adenine dinucleotide + Thiomorpholine 3-carboxylate <=> 3,4-Dehydrothiomorpholine-3-carboxylate + proton + Nicotinamide adenine dinucleotide - reduced  (cytosol)
   Genes: A1SM_RS12805 or WP_001179442.1

22. violaxanthin-neoxanthin isomerase (epoxide-opening) (VXNTHNNI)
   Violaxanthin <=> Neoxanthin  (cytosol)
   Genes: A1SM_RS13700 or A1SM_RS21915

23. violaxanthin-neoxanthin isomerase (epoxide-opening) (VXTHNNXI)
   9-cis-Neoxanthin <=> 9-cis-Violaxanthin  (cytosol)
   Genes: A1SM_RS21915 or A1SM_RS13700

Genes: A1SM_RS17450, WP_000816232.1, A1SM_RS05650, A1SM_RS01750, A1SM_RS10600, WP_000801820.1, A1SM_RS14850, A1SM_RS21065, WP_001186656.1, A1SM_RS21220, WP_000805462.1, A1SM_RS03250, WP_000799949.1, WP_001289157.1, WP_000639816.1, A1SM_RS09210, WP_000098896.1, WP_001179442.1, A1SM_RS12805, A1SM_RS13700, A1SM_RS21915